Model Exported from COBRA Toolbox (hongzhonglu/yeast_GEM_multi_omics_analysis): Pentose phosphate pathway
Organism: Saccharomyces cerevisiae S288C
15 reactions and 20 genes.

reaction | equation | compartment | EC | gene rule | PMID
r_0332: deoxyribokinase | 2-deoxy-D-ribose + ATP → 2-deoxy-D-ribose 5-phosphate + ADP + H+ | cytoplasm | - | RBK1 [YCR036W] | -
r_0888: phosphoglucomutase | D-glucose 6-phosphate ⇌ D-glucose 1-phosphate | cytoplasm | - | PGM2 [YMR105C] or PGM1 [YKL127W] | -
r_0907: phosphopentomutase | alpha-D-ribose 1-phosphate(2-) ⇌ ribose-5-phosphate | cytoplasm | - | PGM1 [YKL127W] or PGM2 [YMR105C] or PRM15 [YMR278W] | -
r_0916: phosphoribosylpyrophosphate synthetase | ATP + ribose-5-phosphate → AMP + H+ + PRPP | cytoplasm | - | (PRS1 [YKL181W] and PRS2 [YER099C]) or (PRS1 [YKL181W] and PRS3 [YHL011C]) or (PRS1 [YKL181W] and PRS4 [YBL068W]) or (PRS2 [YER099C] and PRS5 [YOL061W]) or (PRS4 [YBL068W] and PRS5 [YOL061W]) | -
r_0982: ribose-5-phosphate isomerase | D-ribulose 5-phosphate ⇌ ribose-5-phosphate | cytoplasm | - | RKI1 [YOR095C] | -
r_1049: transketolase 1 | D-xylulose 5-phosphate + ribose-5-phosphate ⇌ glyceraldehyde 3-phosphate + sedoheptulose 7-phosphate | cytoplasm | - | TKL2 [YBR117C] or TKL1 [YPR074C] | -
r_1048: transaldolase | glyceraldehyde 3-phosphate + sedoheptulose 7-phosphate ⇌ D-erythrose 4-phosphate + D-fructose 6-phosphate | cytoplasm | - | NQM1 [YGR043C] or TAL1 [YLR354C] | -
r_1050: transketolase 2 | D-erythrose 4-phosphate + D-xylulose 5-phosphate ⇌ D-fructose 6-phosphate + glyceraldehyde 3-phosphate | cytoplasm | - | TKL2 [YBR117C] or TKL1 [YPR074C] | -
r_0969: ribokinase | ATP + D-ribose → ADP + H+ + ribose-5-phosphate | cytoplasm | - | RBK1 [YCR036W] | -
r_4384: D-Gluconate:NADP+ 5-oxidoreductase | H+ + NADPH + 5-dehydro-D-gluconate → NADP(+) + D-gluconate | cytoplasm | - | - | -
r_0466: glucose 6-phosphate dehydrogenase | D-glucose 6-phosphate + NADP(+) → 6-O-phosphono-D-glucono-1,5-lactone + H+ + NADPH | cytoplasm | - | ZWF1 [YNL241C] | -
r_0091: 6-phosphogluconolactonase | 6-O-phosphono-D-glucono-1,5-lactone + H2O → 6-phospho-D-gluconate + H+ | cytoplasm | - | SOL4 [YGR248W] or SOL3 [YHR163W] | -
r_0889: phosphogluconate dehydrogenase | 6-phospho-D-gluconate + NADP(+) → CO2 + D-ribulose 5-phosphate + NADPH | cytoplasm | - | GND2 [YGR256W] or GND1 [YHR183W] | -
r_0984: ribulose 5-phosphate 3-epimerase | D-ribulose 5-phosphate ⇌ D-xylulose 5-phosphate | cytoplasm | - | RPE1 [YJL121C] | -
r_4567: 6-phosphogluconate phosphatase | 6-phospho-D-gluconate + H2O → phosphate + D-gluconate | cytoplasm | - | - | -